Glycolysis / Gluconeogenesis in Escherichia coli str. K-12 substr. MG1655
Subsystem of ReBMPyr (HelgeMonsson/MasterThesis), a genome-scale metabolic model of Escherichia coli str. K-12 substr. MG1655. It holds 23 reactions and 36 genes.
The model file names no subsystems; reactions are grouped by the subsystem or pathway that their identifiers have in BiGG, VMH, KEGG or MetaCyc, so a group may be only a fragment of its pathway.

1. Enolase (ENO), EC 4.2.1.11
   D-Glycerate 2-phosphate ⇌ H2O + Phosphoenolpyruvate  (cytosol)
   Genes: eno

2. Pyruvate kinase (PYK), EC 2.7.1.40
   ADP + H+ + Phosphoenolpyruvate → ATP + Pyruvate  (cytosol)
   Genes: pykA or pykF

3. Pyruvate dehydrogenase (PDH), EC 1.2.1, 1.2.1.51, 1.2.4.1
   CoA + NAD+ + Pyruvate → Acetyl-CoA + CO2 + NADH  (cytosol)
   Genes: aceF and lpd and aceE

4. Phosphoenolpyruvate synthase (PPS), EC 2.7.9.2
   ATP + H2O + Pyruvate → AMP + 2 H+ + Phosphoenolpyruvate + Phosphate  (cytosol)
   Genes: ppsA

5. Glucose-1-phosphatase (G1PPpp), EC 3.1.3.10
   D-Glucose 1-phosphate + H2O → D-Glucose + Phosphate  (periplasm)
   Genes: agp or phoA

6. Phosphoglycerate mutase (PGM), EC 5.4.2.1, 5.4.2.11, 5.4.2.12
   D-Glycerate 2-phosphate ⇌ 3-Phospho-D-glycerate  (cytosol)
   Genes: gpmA or gpmM

7. Phosphoglycerate kinase (PGK), EC 2.7.2.3
   3-Phospho-D-glycerate + ATP ⇌ 3-Phospho-D-glyceroyl phosphate + ADP  (cytosol)
   Genes: pgk

8. Glyceraldehyde-3-phosphate dehydrogenase (GAPD), EC 1.2.1.12, 1.2.1.59
   Glyceraldehyde 3-phosphate + NAD+ + Phosphate ⇌ 3-Phospho-D-glyceroyl phosphate + H+ + NADH  (cytosol)
   Genes: gapA

9. Fructose 6-phosphate aldolase (F6PA), EC 4.1.2
   D-Fructose 6-phosphate ⇌ Dihydroxyacetone + Glyceraldehyde 3-phosphate  (cytosol)
   Genes: fsaA or fsaB

10. Fructose-bisphosphate aldolase (FBA), EC 4.1.2.13
   D-Fructose 1,6-bisphosphate ⇌ Dihydroxyacetone phosphate + Glyceraldehyde 3-phosphate  (cytosol)
   Genes: fbaA or fbaB

11. Triose-phosphate isomerase (TPI), EC 5.3.1.1
   Dihydroxyacetone phosphate ⇌ Glyceraldehyde 3-phosphate  (cytosol)
   Genes: tpiA

12. Fructose-bisphosphatase (FBP), EC 3.1.3.11
   D-Fructose 1,6-bisphosphate + H2O → D-Fructose 6-phosphate + Phosphate  (cytosol)
   Genes: fbp or glpX or yggF or yidA

13. Phosphofructokinase (PFK), EC 2.7.1.11
   ATP + D-Fructose 6-phosphate → ADP + D-Fructose 1,6-bisphosphate + H+  (cytosol)
   Genes: pfkA or pfkB

14. Glucose-6-phosphate isomerase (PGI), EC 5.3.1.9
   D-Glucose 6-phosphate ⇌ D-Fructose 6-phosphate  (cytosol)
   Genes: pgi

15. Glucose-1-phosphatase (G1PP), EC 3.1.3.10
   D-Glucose 1-phosphate + H2O → D-Glucose + Phosphate  (cytosol)
   Genes: hxpA or yihX or yidA

16. Hexokinase (D-glucose:ATP) (HEX1), EC 2.7.1.1, 2.7.1.2
   ATP + D-Glucose → ADP + D-Glucose 6-phosphate + H+  (cytosol)
   Genes: glk

17. Glucose-6-phosphate phosphatase (G6PP), EC 3.1.3.58, 3.1.3.9
   D-Glucose 6-phosphate + H2O → D-Glucose + Phosphate  (cytosol)
   Genes: ybiV or yigL or hxpA

18. 1,4-alpha-glucan branching enzyme (glycogen -> bglycogen) (GLBRAN2), EC 2.4.1.18
   Glycogen → Branching glycogen  (cytosol)
   Genes: glgB

19. Glycogen phosphorylase (GLCP2), EC 2.4.1.1
   Branching glycogen + Phosphate → D-Glucose 1-phosphate  (cytosol)
   Genes: malP or glgP

20. Glucose-1-phosphate adenylyltransferase (GLGC), EC 2.7.7.27
   ATP + D-Glucose 1-phosphate + H+ → ADPglucose + Diphosphate  (cytosol)
   Genes: glgC

21. Glycogen synthase (ADPGlc) (GLCS1), EC 2.4.1.21
   ADPglucose → ADP + Glycogen + H+  (cytosol)
   Genes: glgA

22. Glycogen phosphorylase (GLCP)
   Glycogen + Phosphate → D-Glucose 1-phosphate  (cytosol)
   Genes: glgP or malP

23. Glycogen debranching enzyme (bglycogen -> glycogen) (GLDBRAN2), EC 2.4.1.18
   Branching glycogen → Glycogen  (cytosol)
   Genes: glgX

Genes: eno, fsaA, fsaB, fbaA, fbaB, fbp, glpX, yggF, yidA, hxpA, yihX, agp, phoA, ybiV, yigL, gapA, glgB, glgP, malP, glgA, glgX, glgC, glk, aceF, lpd, aceE, pfkA, pfkB, pgi, pgk, gpmA, gpmM, ppsA, pykA, pykF, tpiA